AGORA 1.03 Neisseria mucosa ATCC 25996: Biotin metabolism
Organism: Neisseria mucosa ATCC 25996
14 reactions and 7 genes.

- Holocarboxylase (biotin covalent bound to Lys residue of apoC) + ATP + Bicarbonate -> ADP + Carboxybiotin-carboxyl-carrier protein + proton + hydrogenphosphate in the cytosol. biotin-carboxyl-carrier-protein:carbon-dioxide ligase (ADP-forming), encoded by g.2185.peg.2022 and unknown gene and g.2185.peg.2330 and unknown gene.
- proton + Malonyl-[acyl-carrier protein] + Malonyl-CoA methyl ester -> 3-ketoglutaryl-ACP methyl ester + carbon dioxide + Coenzyme A in the cytosol. Malonyl-CoA condensation catalyzed by FabH, encoded by 546266.6.peg.798.
- 3-ketoglutaryl-ACP methyl ester + proton + Nicotinamide adenine dinucleotide phosphate - reduced -> 3-hydroxyglutaryl-ACP methyl ester + Nicotinamide adenine dinucleotide phosphate in the cytosol. 3-ketoacyl-ACP-reductase (FabG), encoded by 546266.6.peg.798.
- 3-hydroxyglutaryl-ACP methyl ester -> Enoylglutaryl-ACP methyl ester + Water in the cytosol. 3-hydroxyacyl-ACP-dehydratase (FabZ), encoded by 546266.6.peg.798.
- Enoylglutaryl-ACP methyl ester + proton + Nicotinamide adenine dinucleotide phosphate - reduced -> Glutaryl-ACP methyl ester + Nicotinamide adenine dinucleotide phosphate in the cytosol. Enoyl-ACP-reductase (FabI), encoded by 546266.6.peg.798.
- Glutaryl-ACP methyl ester + proton + Malonyl-[acyl-carrier protein] -> 3-ketopimeloyl-ACP methyl ester + acyl carrier protein + carbon dioxide in the cytosol. Glutaryl-ACP condensation catalyzed by FabB or FabF, encoded by 546266.6.peg.798.
- 3-ketopimeloyl-ACP methyl ester + proton + Nicotinamide adenine dinucleotide phosphate - reduced -> 3-hydroxypimeloyl-ACP methyl ester + Nicotinamide adenine dinucleotide phosphate in the cytosol. 3-ketoacyl-ACP-reductase (FabG), encoded by 546266.6.peg.798.
- 3-hydroxypimeloyl-ACP methyl ester -> Enoylpimeloyl-ACP methyl ester + Water in the cytosol. 3-hydroxyacyl-ACP-dehydratase (FabZ), encoded by 546266.6.peg.798.
- Enoylpimeloyl-ACP methyl ester + proton + Nicotinamide adenine dinucleotide phosphate - reduced -> Nicotinamide adenine dinucleotide phosphate + Pimeloyl-ACP methyl ester in the cytosol. Enoyl-ACP-reductase (FabI), encoded by 546266.6.peg.798.
- Water + Pimeloyl-ACP methyl ester -> proton + methanol + Pimeloyl-ACP in the cytosol. Cleavage of ester from pimeloyl-ACP methyl ester (BioH), encoded by 546266.6.peg.799.
- L-alanine + proton + Pimeloyl-ACP <-> 8-Amino-7-oxononanoate + acyl carrier protein + carbon dioxide in the cytosol. 8-amino-7-oxononanoate synthase (pimeloyl-ACP) (EC 2.3.1.47), no gene assigned.
- 8-Amino-7-oxononanoate + S-Adenosyl-L-methionine <-> S-Adenosyl-4-methylthio-2-oxobutanoate + 7,8-Diaminononanoate in the cytosol. adenosylmethionine-8-amino-7-oxononanoate transaminase (EC 2.6.1.62), encoded by 546266.6.peg.586.
- ATP + carbon dioxide + 7,8-Diaminononanoate -> ADP + Dethiobiotin + 3 proton + hydrogenphosphate in the cytosol. dethiobiotin synthase (EC 6.3.3.3), encoded by 546266.6.peg.585.
- S-Adenosyl-L-methionine + Dethiobiotin + Sulfur -> Biotin + 5-Deoxyadenosine + proton + L-methionine in the cytosol. Biotin synthase (EC 2.8.1.6), encoded by 546266.6.peg.1101.